One subsystem of seed_model_SEED_model (FarukEfe/McMasterU-iGEM-2025-Modelling), a genome-scale metabolic model of an organism or community that the file does not name: 12 reactions.
The model file names no subsystems; reactions are grouped by the subsystem or pathway that their identifiers have in BiGG, VMH, KEGG or MetaCyc, so a group may be only a fragment of its pathway.

1. (3R)-3-hydroxypalmitoyl-[acyl-carrier protein] hydro-lyase (hexadec-2-enoyl-[acyl-carrier protein]-forming), EC 4.2.1.61
   O-(S-3R-hydroxyhexadecanoylpantetheine-4'-phosphoryl)-L-serine residue ⇌ H2O + H+ + (2E)-Hexadecenoyl-[acp]  (stroma_0)
   Genes: unknown gene

2. trans hexadecenoyl acp reductase d0, EC 1.3.1.9
   NADH + H+ + (2E)-Hexadecenoyl-[acp] ⇌ NAD + Palmitoyl-ACP  (stroma_0)
   Genes: unknown gene

3. fatty-acyl-ACP hydrolase, EC 3.1.2.14
   H2O + Palmitoyl-ACP ⇌ Palmitate + ACP  (stroma_0)
   Genes: unknown gene

4. 3-oxo-palmitoyl-[acyl-carrier protein] synthase, EC 2.3.1.41
   Malonyl-acyl-carrierprotein- + Myristoyl-ACP ⇌ CO2 + 3-oxohexadecanoyl-acp + ACP  (stroma_0)
   Genes: unknown gene

5. 3-oxo-palmitoyl-[acyl-carrier protein] reductase, EC 1.1.1.100
   NADP + O-(S-3R-hydroxyhexadecanoylpantetheine-4'-phosphoryl)-L-serine residue ⇌ NADPH + H+ + 3-oxohexadecanoyl-acp  (stroma_0)
   Genes: unknown gene

6. 3-oxo-stearoyl-[acyl-carrier protein] synthase, EC 2.3.1.41
   2 H+ + Malonyl-CoA + Palmitoyl-ACP ⇌ CoA + CO2 + 3-Oxostearoyl-[acp]  (stroma_0)
   Genes: unknown gene

7. beta hydroxydecanoyl thioester dehydrase d0, EC 4.2.1.60
   (R)-3-Hydroxydecanoyl-[acyl-carrier protein] ⇌ H2O + O-(S-2E-decenoylpantetheine-4'-phosphoryl)-L-serine residue  (stroma_0)
   Genes: unknown gene

8. trans-delta2-decenoyl-[acp]-reductase, EC 1.3.1.9
   NAD + Decanoyl-ACP ⇌ NADH + H+ + O-(S-2E-decenoylpantetheine-4'-phosphoryl)-L-serine residue  (stroma_0)
   Genes: unknown gene

9. acetoacetyl-[acyl-carrier protein] reductase, EC 1.1.1.100
   NADPH + H+ + Acetoacetyl-ACP ⇌ NADP + Beta-3-hydroxybutyryl-ACPs  (stroma_0)
   Genes: unknown gene

10. 3-oxo-octanoyl-[acyl-carrier protein] reductase, EC 1.1.1.100
   NADP + 3-Hydroxy-octanoyl-ACPs ⇌ NADPH + H+ + 3-oxooctanoyl-acp  (stroma_0)
   Genes: unknown gene

11. crotonyl-[acp] reductase, EC 1.3.1.9
   NADH + H+ + Crotonyl-ACPs ⇌ NAD + Butyryl-ACP  (stroma_0)
   Genes: unknown gene

12. trans tetradec 2 enoyl acp reductase d0, EC 1.3.1.9
   NAD + Myristoyl-ACP ⇌ NADH + 2 H+ + (2E)-Tetradecenoyl-[acp]  (stroma_0)
   Genes: unknown gene

Subsystem: superpathway of fatty acid biosynthesis II (plant)